One subsystem of Barnesiella_intestinihominis_YIT_11860_SEED_model (LuisSoares/MMinte), a genome-scale metabolic model of Barnesiella intestinihominis YIT 11860: 27 reactions and 11 genes.
The model file names no subsystems; reactions are grouped by the subsystem or pathway that their identifiers have in BiGG, VMH, KEGG or MetaCyc, so a group may be only a fragment of its pathway.

1. 3oxoacyl-acp reductase (c18:0), EC 1.1.1.100
   NADPH + H+ + 3-Oxostearoyl-[acp] ⇌ NADP + 3-Hydroxystearoyl-[acp]  (cytosol_0)
   Genes: RefSeq.742726.3.ADLE01000014.CDS.115530.116309.rev

2. Dodecanoyl acyl carrier protein malonyl CoA C acyltransferasedecarboxylating oxoacyl and enoyl reducing, EC 1.3.1.9, 2.3.1.86
   NADH + 2 H+ + (2E)-Dodecenoyl-[acp] → NAD + Dodecanoyl-ACP  (cytosol_0)
   Genes: fig|742726.3.peg.464

3. dodecanoyl acyl carrier protein malonyl acyl carrier protein C acyltransferase decarboxylating, EC 2.3.1.179, 2.3.1.180, 2.3.1.41
   Dodecanoyl-ACP + Malonyl-acyl-carrierprotein- → CO2 + 3-oxotetradecanoyl-acp + ACP  (cytosol_0)
   Genes: (fig|742726.3.peg.1012 and fig|742726.3.peg.2893) or fig|742726.3.peg.1742

4. 3R 3 Hydroxytetradecanoyl acyl carrier protein NADP oxidoreductase, EC 1.1.1.100, 2.3.1.85, 2.3.1.86
   NADP + HMA ⇌ NADPH + 3-oxotetradecanoyl-acp  (cytosol_0)
   Genes: fig|742726.3.peg.2000 or RefSeq.742726.3.ADLE01000014.CDS.115530.116309.rev

5. Acyl carrier protein acetyltransferase
   CoA + H+ + hexadecanoyl-acp ⇌ Palmitoyl-CoA + ACP  (cytosol_0)
   Genes: RefSeq.742726.3.ADLE01000001.CDS.415372.416253.rev or fig|742726.3.peg.387

6. Malonyl CoA acyl carrier protein S malonyltransferase, EC 2.3.1.39, 2.3.1.85, 2.3.1.86
   H+ + Malonyl-CoA + ACP ⇌ CoA + Malonyl-acyl-carrierprotein-  (cytosol_0)
   Genes: RefSeq.742726.3.ADLE01000001.CDS.415372.416253.rev or fig|742726.3.peg.387

7. butyryl acyl carrier protein malonyl acyl carrier protein C acyltransferase decarboxylating, EC 2.3.1.179, 2.3.1.180, 2.3.1.41
   Butyryl-ACP + Malonyl-acyl-carrierprotein- → CO2 + 3-Oxohexanoyl-[acp] + ACP  (cytosol_0)
   Genes: (fig|742726.3.peg.1012 and fig|742726.3.peg.2893) or fig|742726.3.peg.1742

8. (3R)-3-Hydroxyhexanoyl-[acyl-carrier-protein]:NADP+ oxidoreductase, EC 1.1.1.100, 2.3.1.85, 2.3.1.86
   NADP + D-3-Hydroxyhexanoyl-[acp] ⇌ NADPH + 3-Oxohexanoyl-[acp]  (cytosol_0)
   Genes: fig|742726.3.peg.2000 or RefSeq.742726.3.ADLE01000014.CDS.115530.116309.rev

9. acetyl-CoA:[acyl-carrier-protein] S-acetyltransferase, EC 2.3.1.179, 2.3.1.180, 2.3.1.38
   Acetyl-CoA + ACP ⇌ CoA + Acetyl-ACP  (cytosol_0)
   Genes: fig|742726.3.peg.1012 and fig|742726.3.peg.2893

10. Acyl acyl carrier protein malonyl acyl carrier protein C acyltransferase decarboxylating, EC 2.3.1.179, 2.3.1.180, 2.3.1.41
   Malonyl-acyl-carrierprotein- + Acetyl-ACP → CO2 + Acetoacetyl-ACP + ACP  (cytosol_0)
   Genes: (fig|742726.3.peg.1012 and fig|742726.3.peg.2893) or fig|742726.3.peg.1742

11. (3R)-3-Hydroxybutanoyl-[acyl-carrier protein]:NADP+ oxidoreductase, EC 1.1.1.100, 2.3.1.85, 2.3.1.86
   NADP + (R)-3-Hydroxybutanoyl-[acyl-carrier protein] ⇌ NADPH + Acetoacetyl-ACP  (cytosol_0)
   Genes: fig|742726.3.peg.2000 or RefSeq.742726.3.ADLE01000014.CDS.115530.116309.rev

12. hexanoyl acyl carrier protein malonyl acyl carrier protein C acyltransferase decarboxylating, EC 2.3.1.179, 2.3.1.180, 2.3.1.41
   H+ + Hexanoyl-ACP + Malonyl-acyl-carrierprotein- → CO2 + 3-oxooctanoyl-acp + ACP  (cytosol_0)
   Genes: (fig|742726.3.peg.1012 and fig|742726.3.peg.2893) or fig|742726.3.peg.1742

13. (3R)-3-Hydroxyoctanoyl-[acyl-carrier-protein]:NADP+ oxidoreductase, EC 1.1.1.100, 2.3.1.85, 2.3.1.86
   NADP + (R)-3-Hydroxyoctanoyl-[acyl-carrier protein] ⇌ NADPH + H+ + 3-oxooctanoyl-acp  (cytosol_0)
   Genes: fig|742726.3.peg.2000 or RefSeq.742726.3.ADLE01000014.CDS.115530.116309.rev

14. Decanoyl acyl carrier protein malonyl acyl carrier protein C acyltransferase decarboxylating, EC 2.3.1.179, 2.3.1.180, 2.3.1.41
   Decanoyl-ACP + Malonyl-acyl-carrierprotein- → CO2 + 3-oxododecanoyl-acp + ACP  (cytosol_0)
   Genes: (fig|742726.3.peg.1012 and fig|742726.3.peg.2893) or fig|742726.3.peg.1742

15. (3R)-3-Hydroxydodecanoyl-[acyl-carrier-protein]:NADP+ oxidoreductase, EC 1.1.1.100, 2.3.1.85, 2.3.1.86
   NADP + D-3-Hydroxydodecanoyl-[acp] ⇌ NADPH + 3-oxododecanoyl-acp  (cytosol_0)
   Genes: fig|742726.3.peg.2000 or RefSeq.742726.3.ADLE01000014.CDS.115530.116309.rev

16. Tetradecanoyl acyl carrier protein malonyl acyl carrier protein C acyltransferase decarboxylating, EC 2.3.1.179, 2.3.1.180, 2.3.1.41
   Myristoyl-ACP + Malonyl-acyl-carrierprotein- → CO2 + 3-oxohexadecanoyl-acp + ACP  (cytosol_0)
   Genes: (fig|742726.3.peg.1012 and fig|742726.3.peg.2893) or fig|742726.3.peg.1742

17. (3R)-3-Hydroxypalmitoyl-[acyl-carrier-protein]:NADP+ oxidoreductase, EC 1.1.1.100, 2.3.1.85, 2.3.1.86
   NADP + R-3-hydroxypalmitoyl-acyl-carrierprotein- ⇌ NADPH + 3-oxohexadecanoyl-acp  (cytosol_0)
   Genes: fig|742726.3.peg.2000 or RefSeq.742726.3.ADLE01000014.CDS.115530.116309.rev

18. Octanoyl acyl carrier protein malonyl acyl carrier protein C acyltransferase decarboxylating, EC 2.3.1.179, 2.3.1.180, 2.3.1.41
   Octanoyl-ACP + Malonyl-acyl-carrierprotein- → CO2 + 3-oxodecanoyl-acp + ACP  (cytosol_0)
   Genes: (fig|742726.3.peg.1012 and fig|742726.3.peg.2893) or fig|742726.3.peg.1742

19. (3R)-3-Hydroxydecanoyl-[acyl-carrier-protein]:NADP+ oxidoreductase, EC 1.1.1.100, 2.3.1.85, 2.3.1.86
   NADP + (R)-3-Hydroxydecanoyl-[acyl-carrier protein] ⇌ NADPH + H+ + 3-oxodecanoyl-acp  (cytosol_0)
   Genes: fig|742726.3.peg.2000 or RefSeq.742726.3.ADLE01000014.CDS.115530.116309.rev

20. Decanoyl acyl carrier protein malonyl CoA C acyltransferasedecarboxylating oxoacyl and enoyl reducing, EC 1.3.1.9, 2.3.1.86
   NADH + 2 H+ + (2E)-Decenoyl-[acp] → NAD + Decanoyl-ACP  (cytosol_0)
   Genes: fig|742726.3.peg.464

21. Butyryl acyl carrier protein malonyl CoA C acyltransferasedecarboxylating oxoacyl and enoyl reducing, EC 1.3.1.9, 2.3.1.86
   NADH + 2 H+ + But-2-enoyl-[acyl-carrier protein] → NAD + Butyryl-ACP  (cytosol_0)
   Genes: fig|742726.3.peg.464

22. rxn07579, EC 1.3.1.-, 1.3.1.9
   NADH + H+ + (2E)-Octadecenoyl-[acp] ⇌ NAD + Stearoyl-[acyl-carrier protein]  (cytosol_0)
   Genes: fig|742726.3.peg.464

23. Octanoyl acyl carrier protein malonyl CoA C acyltransferasedecarboxylating oxoacyl and enoyl reducing, EC 1.3.1.9, 2.3.1.86
   NADH + H+ + (2E)-Octenoyl-[acp] → NAD + Octanoyl-ACP  (cytosol_0)
   Genes: fig|742726.3.peg.464

24. Palmitate:CoA ligase (AMP-forming), EC 6.2.1.3
   ATP + CoA + Palmitate → PPi + AMP + H+ + Palmitoyl-CoA  (cytosol_0)
   Genes: fig|742726.3.peg.1577 or fig|742726.3.peg.2412 or fig|742726.3.peg.2600

25. Hexadecanoyl acyl carrier protein malonyl CoA C acyltransferasedecarboxylating oxoacyl and enoyl reducing, EC 1.3.1.9, 2.3.1.86
   NADH + H+ + (2E)-Hexadecenoyl-[acp] → NAD + hexadecanoyl-acp  (cytosol_0)
   Genes: fig|742726.3.peg.464

26. Tetradecanoyl acyl carrier protein malonyl CoA C acyltransferasedecarboxylating oxoacyl and enoyl reducing, EC 1.3.1.9, 2.3.1.86
   NADH + 2 H+ + (2E)-Tetradecenoyl-[acp] → NAD + Myristoyl-ACP  (cytosol_0)
   Genes: fig|742726.3.peg.464

27. Hexanoyl acyl carrier protein malonyl CoA C acyltransferasedecarboxylating oxoacyl and enoyl reducing, EC 1.3.1.9, 2.3.1.86
   NADH + H+ + (2E)-Hexenoyl-[acp] → NAD + Hexanoyl-ACP  (cytosol_0)
   Genes: fig|742726.3.peg.464

Subsystem: Fatty acid biosynthesis